One subsystem of Phascolarctobacterium succinatutens YIT 12067 (petemeng/metagenomics-best-practices), a genome-scale metabolic model of Phascolarctobacterium succinatutens YIT 12067: 6 reactions and 6 genes.
The model file names no subsystems; reactions are grouped by the subsystem or pathway that their identifiers have in BiGG, VMH, KEGG or MetaCyc, so a group may be only a fragment of its pathway.

- adenosyl-cobyric acid + D-1-Aminopropan-2-ol O-phosphate + ATP → Adenosyl cobinamide phosphate + ADP + H+ + phosphate in the cytosol. adenosylcobinamide-phosphate synthase (EC 6.3.1.10), encoded by 626939.3.207_33.peg.
- S-Adenosyl-L-methionine + cobalt-precorrin 5 + H2O → Acetaldehyde + S-Adenosyl-L-homocysteine + cobalt-precorrin 6 + H+ in the cytosol. precorrin-5 C1-methyltransferase (EC 2.1.1.-), encoded by 626939.3.peg.215.
- 2 S-Adenosyl-L-methionine + cobalt-dihydro-precorrin 6 → 2 S-Adenosyl-L-homocysteine + CO2 + cobalt-precorrin 8 + H+ in the cytosol. precorrin-6Y C5,15-methyltransferase (decarboxylating) (EC 2.1.1.132), encoded by 626939.3.209_22_18.peg.
- cobalt-precorrin 8 ⇌ Cobyrinate in the cytosol. precorrin-8X methylmutase (EC 5.4.1.2), encoded by 626939.3.202_25.peg.
- 2 ATP + Cobyrinate + 2 L-glutamine + H2O → 2 ADP + Cob(II)yrinate a,c diamide + 2 L-glutamate + H+ + Diphosphate in the cytosol. Cob(II)yrinate a,c-diamide synthase (glutamine-hydrolysing) (EC 6.3.1.-), encoded by 626939.3.208_27.peg.
- 2 Cob(II)yrinate a,c diamide + NADH → 2 Cob(I)yrinate a,c diamide + H+ + NAD+ in the cytosol. cob(II)yrinic acid a,c-diamide reductase (EC 1.16.8.1), encoded by 626939.3.peg.208.

Genes: 626939.3.207_33.peg, 626939.3.peg.215, 626939.3.209_22_18.peg, 626939.3.202_25.peg, 626939.3.peg.208, 626939.3.208_27.peg

Subsystem: Vitamins and Cofactor Biosynthesis